One subsystem of 1196176.3 (emmamglass/PATHGENN), a genome-scale metabolic model of Listeria monocytogenes serotype 1/2a str. 88-0478: 10 reactions and 38 genes.
The model file names no subsystems; reactions are grouped by the subsystem or pathway that their identifiers have in BiGG, VMH, KEGG or MetaCyc, so a group may be only a fragment of its pathway.
Gene identifiers with a prefix, such as lmo:lmo0507, appear to be sequence matches in KEGG and can belong to other species.

- Dulcose + Protein N-pros-phosphohistidine ⇌ Galactitol 1-phosphate + Protein histidine in the cytosol. Protein-N(pai)-phosphohistidine:sugar N(pai)-phosphotransferase (EC 2.7.1.69), encoded by lmo:lmo0507 or lmo:lmo2098 or lmo:lmo2097 or lmo:lmo0508 or lmo:lmo2667 or lmo:lmo0503 or lmn:LM5578_0195 or lmn:LM5578_2298 or lmo:lmo2666.
- beta-Lactose + Protein N-pros-phosphohistidine ⇌ Lactose-6-phosphate + Protein histidine in the cytosol. Protein-N(pai)-phosphohistidine:sugar N(pai)-phosphotransferase (EC 2.7.1.69), encoded by sri:SELR_04240 or erm:EYR00_14535 or ssb:SSUBM407_0887 or ssch:LH95_06740 or liv:LIV_0816 or csb:CLSA_c41100 or seri:SERIO_v1c00550 or eft:M395_00605 or lmoe:BN418_1054 or sfq:C7J90_06165 or eat:EAT1b_1051 or lct:BI355_1205 or ser:SERP1791 or spat:A0O21_01305 or sff:FOB90_00990.
- D-Chondrosamine + Protein N-pros-phosphohistidine ⇌ D-Galactosamine 6-phosphate + Protein histidine in the cytosol. Protein-N(Pai)-Phosphohistidine:D-Galactosamine N(Pai)-Phosphotransferase (EC 2.7.1.69), encoded by ppe:PEPE_0171.
- CTP + D-Tagatose 6-phosphate ⇌ CDP + D-Tagatose 1,6-biphosphate + H+ in the cytosol. CTP:D-Tagatose 6-phosphate 1-phosphotransferase (EC 2.7.1.11), encoded by lmo:lmo1571.
- ITP + D-Tagatose 6-phosphate ⇌ IDP + H+ + D-Tagatose 1,6-biphosphate in the cytosol. ITP:D-Tagatose 6-phosphate 1-phosphotransferase (EC 2.7.1.11), encoded by lmo:lmo1571.
- UTP + D-Tagatose 6-phosphate ⇌ UDP + H+ + D-Tagatose 1,6-biphosphate in the cytosol. UTP:D-Tagatose 6-phosphate 1-phosphotransferase (EC 2.7.1.11), encoded by lmo:lmo1571.
- ATP + D-Tagatose 6-phosphate ⇌ ADP + H+ + D-Tagatose 1,6-biphosphate in the cytosol. ATP:D-tagatose-6-phosphate 1-phosphotransferase (EC 2.7.1.11, 2.7.1.144, 2.7.1.56), encoded by lmo:lmo1571.
- D-Tagatose 1,6-biphosphate ⇌ Glycerone-phosphate + Glyceraldehyde3-phosphate in the cytosol. D-Tagatose 1,6-Bisphosphate D-Glyceraldehyde-3-Phosphate-Lyase (Glycerone-Phosphate-Forming) (EC 4.1.2.40), encoded by leo:AMK43_01060 or lmo:lmo0539.
- H2O + Sucrose ⇌ D-Fructose + ALPHA-D-GLUCOSE in the cytosol. Sucrose Alpha-Glucohydrolase (EC 3.2.1.10, 3.2.1.20, 3.2.1.26), encoded by saca:FFV09_16835 or lmn:LM5578_0300 or cay:CEA_G2898 or hba:Hbal_2466 or lmn:LM5578_2835 or lmn:LM5578_2834 or fln:FLA_4894.
- UDP-glucose ⇌ UDP-galactose in the cytosol. 4-epimerase (EC 5.1.3.2), encoded by mcl:MCCL_0656 or caby:Cabys_1533 or lmn:LM5578_2672.

Genes: lmo:lmo0507, lmo:lmo2098, lmo:lmo2097, lmo:lmo0508, lmo:lmo2667, lmo:lmo0503, lmn:LM5578_0195, lmn:LM5578_2298, lmo:lmo2666, sri:SELR_04240, erm:EYR00_14535, ssb:SSUBM407_0887, ssch:LH95_06740, liv:LIV_0816, csb:CLSA_c41100, seri:SERIO_v1c00550, eft:M395_00605, lmoe:BN418_1054, sfq:C7J90_06165, eat:EAT1b_1051, lct:BI355_1205, ser:SERP1791, spat:A0O21_01305, sff:FOB90_00990, lmo:lmo1571, saca:FFV09_16835, lmn:LM5578_0300, cay:CEA_G2898, hba:Hbal_2466, lmn:LM5578_2835, lmn:LM5578_2834, fln:FLA_4894, mcl:MCCL_0656, caby:Cabys_1533, lmn:LM5578_2672, leo:AMK43_01060, lmo:lmo0539, ppe:PEPE_0171

Subsystem: Galactose metabolism